A KEGG organism pathway
Organism: Methanoculleus submarinus (Prokaryotes > Archaea > Methanobacteriota > Methanoculleus)
The steps and any description are KEGG's general ones. This genome's genes are matched to them by orthology.

Reactions:
  Nitrogen => Ammonia. 16 ATP + Nitrogen + 8 Reduced ferredoxin + 8 H+ + 16 H2O <=> 16 Orthophosphate + 16 ADP + 8 Oxidized ferredoxin + 2 Ammonia + Hydrogen (R05185, EC 1.18.6.1). Catalysed by nitrogenase iron protein NifH: cfbC (OH143_03945).

Name of this pathway: Nitrogen cycle - Methanoculleus submarinus
KEGG pathway msum01310
Class: Pathway map

This map is essentially the same as map00910 Nitrogen metabolism, but an emphasis here is how chemical compounds are transformed as a biogeochemical cycle and how different microorganisms are involved in specific transformation processes represented by KEGG module M numbers. They include: nitrogen fixation of converting atmospheric nitrogen to ammonia by diazotrophs, such as Rhizobium and Klebsiella, nitrification or oxidation of ammonia to nitrite and nitrate by denitrifying bacteria, such as Nitrosospira, denitrification or reduction of nitrate ultimately to molecular nitrogen by denitrifying bacteria, such as Pseudomonas, dissimilatory nitrate reduction from nitrate to ammonia by many bacteria including Enterobacteria, and annamox or anaerobic ammonium oxidation for conversion of nitrite and ammonium ion directly to molecular nitrogen by certain Planctomycetota. In the nitrogen cycle, eukaryotes are involved only in the energy-consuming assimilatory nitrate reduction. More details of organism groups responsible for each transformation step can be viewed from Taxonomy mapping.
